Fatty acid elongation in an organism or community that the file does not name
Subsystem of bin22.fa_assembly.RAST.mdl (vicru93/Community-scale-metabolic-modelling-in-AD), a genome-scale metabolic model of an organism or community that the file does not name. It holds 19 reactions and 20 genes.
The model file names no subsystems; reactions are grouped by the subsystem or pathway that their identifiers have in BiGG, VMH, KEGG or MetaCyc, so a group may be only a fragment of its pathway.

1. (S)-3-Hydroxyhexadecanoyl-CoA:NAD+ oxidoreductase, EC 1.1.1.35, 1.1.1.211
   NAD + (S)-3-Hydroxyhexadecanoyl-CoA <-> NADH + H+ + 3-Oxopalmitoyl-CoA  (cytosol)
   Genes: bin22.fa_assembly.RAST.CDS.1232 and bin22.fa_assembly.RAST.CDS.640

2. myristoyl-CoA:acetylCoA C-myristoyltransferase, EC 2.3.1.155, 2.3.1.16
   CoA + 3-Oxopalmitoyl-CoA -> Acetyl-CoA + Myristoyl-CoA  (cytosol)
   Genes: (bin22.fa_assembly.RAST.CDS.754 and bin22.fa_assembly.RAST.CDS.754_mRNA) or (bin22.fa_assembly.RAST.CDS.1945 and bin22.fa_assembly.RAST.CDS.995 and bin22.fa_assembly.RAST.CDS.398 and bin22.fa_assembly.RAST.CDS.249 and bin22.fa_assembly.RAST.CDS.641 and bin22.fa_assembly.RAST.CDS.2662)

3. butanoyl-CoA:acetyl-CoA C-butanoyltransferase, EC 2.3.1.9, 2.3.1.16
   Acetyl-CoA + Butyryl-CoA <-> CoA + 3-Oxohexanoyl-CoA  (cytosol)
   Genes: (bin22.fa_assembly.RAST.CDS.754 and bin22.fa_assembly.RAST.CDS.754_mRNA) or (bin22.fa_assembly.RAST.CDS.1945 and bin22.fa_assembly.RAST.CDS.995 and bin22.fa_assembly.RAST.CDS.398 and bin22.fa_assembly.RAST.CDS.249 and bin22.fa_assembly.RAST.CDS.641 and bin22.fa_assembly.RAST.CDS.2662) or (bin22.fa_assembly.RAST.CDS.1945 and bin22.fa_assembly.RAST.CDS.995 and bin22.fa_assembly.RAST.CDS.398 and bin22.fa_assembly.RAST.CDS.249 and bin22.fa_assembly.RAST.CDS.641 and bin22.fa_assembly.RAST.CDS.2662)

4. (S)-Hydroxyhexanoyl-CoA:NAD+ oxidoreductase, EC 1.1.1.35, 1.1.1.211
   NAD + (S)-Hydroxyhexanoyl-CoA <-> NADH + H+ + 3-Oxohexanoyl-CoA  (cytosol)
   Genes: bin22.fa_assembly.RAST.CDS.1232 and bin22.fa_assembly.RAST.CDS.640

5. (S)-Hydroxydecanoyl-CoA hydro-lyase, EC 4.2.1.17, 4.2.1.74
   (S)-Hydroxydecanoyl-CoA <-> H2O + (2E)-Decenoyl-CoA  (cytosol)
   Genes: bin22.fa_assembly.RAST.CDS.1031_mRNA and bin22.fa_assembly.RAST.CDS.2081 and bin22.fa_assembly.RAST.CDS.1031 and bin22.fa_assembly.RAST.CDS.939 and bin22.fa_assembly.RAST.CDS.939_mRNA and bin22.fa_assembly.RAST.CDS.2631 and bin22.fa_assembly.RAST.CDS.51 and bin22.fa_assembly.RAST.CDS.51_mRNA and bin22.fa_assembly.RAST.CDS.2631_mRNA and bin22.fa_assembly.RAST.CDS.2081_mRNA

6. (S)-3-Hydroxydodecanoyl-CoA hydro-lyase, EC 4.2.1.17, 4.2.1.74
   (S)-3-Hydroxydodecanoyl-CoA <-> H2O + (2E)-Dodecenoyl-CoA  (cytosol)
   Genes: bin22.fa_assembly.RAST.CDS.1031_mRNA and bin22.fa_assembly.RAST.CDS.2081 and bin22.fa_assembly.RAST.CDS.1031 and bin22.fa_assembly.RAST.CDS.939 and bin22.fa_assembly.RAST.CDS.939_mRNA and bin22.fa_assembly.RAST.CDS.2631 and bin22.fa_assembly.RAST.CDS.51 and bin22.fa_assembly.RAST.CDS.51_mRNA and bin22.fa_assembly.RAST.CDS.2631_mRNA and bin22.fa_assembly.RAST.CDS.2081_mRNA

7. (S)-3-Hydroxytetradecanoyl-CoA:NAD+ oxidoreductase, EC 1.1.1.35, 1.1.1.211
   NAD + (S)-3-Hydroxytetradecanoyl-CoA <-> NADH + H+ + 3-Oxotetradecanoyl-CoA  (cytosol)
   Genes: bin22.fa_assembly.RAST.CDS.1232 and bin22.fa_assembly.RAST.CDS.640

8. Lauroyl-CoA:acetyl-CoA C-acyltransferase, EC 2.3.1.16
   CoA + 3-Oxotetradecanoyl-CoA -> Acetyl-CoA + Lauroyl-CoA  (cytosol)
   Genes: (bin22.fa_assembly.RAST.CDS.754 and bin22.fa_assembly.RAST.CDS.754_mRNA) or (bin22.fa_assembly.RAST.CDS.1945 and bin22.fa_assembly.RAST.CDS.995 and bin22.fa_assembly.RAST.CDS.398 and bin22.fa_assembly.RAST.CDS.249 and bin22.fa_assembly.RAST.CDS.641 and bin22.fa_assembly.RAST.CDS.2662)

9. (S)-3-Hydroxyhexadecanoyl-CoA hydro-lyase, EC 4.2.1.17, 4.2.1.74
   (S)-3-Hydroxyhexadecanoyl-CoA <-> H2O + (2E)-Hexadecenoyl-CoA  (cytosol)
   Genes: bin22.fa_assembly.RAST.CDS.1031_mRNA and bin22.fa_assembly.RAST.CDS.2081 and bin22.fa_assembly.RAST.CDS.1031 and bin22.fa_assembly.RAST.CDS.939 and bin22.fa_assembly.RAST.CDS.939_mRNA and bin22.fa_assembly.RAST.CDS.2631 and bin22.fa_assembly.RAST.CDS.51 and bin22.fa_assembly.RAST.CDS.51_mRNA and bin22.fa_assembly.RAST.CDS.2631_mRNA and bin22.fa_assembly.RAST.CDS.2081_mRNA

10. (S)-Hydroxydecanoyl-CoA:NAD+ oxidoreductase, EC 1.1.1.35, 1.1.1.211
   NAD + (S)-Hydroxydecanoyl-CoA <-> NADH + H+ + 3-Oxodecanoyl-CoA  (cytosol)
   Genes: bin22.fa_assembly.RAST.CDS.1232 and bin22.fa_assembly.RAST.CDS.640

11. Octanoyl-CoA:acetyl-CoA C-acyltransferase, EC 2.3.1.16
   CoA + 3-Oxodecanoyl-CoA -> Acetyl-CoA + Octanoyl-CoA  (cytosol)
   Genes: (bin22.fa_assembly.RAST.CDS.754 and bin22.fa_assembly.RAST.CDS.754_mRNA) or (bin22.fa_assembly.RAST.CDS.1945 and bin22.fa_assembly.RAST.CDS.995 and bin22.fa_assembly.RAST.CDS.398 and bin22.fa_assembly.RAST.CDS.249 and bin22.fa_assembly.RAST.CDS.641 and bin22.fa_assembly.RAST.CDS.2662)

12. (S)-Hydroxyoctanoyl-CoA hydro-lyase, EC 4.2.1.17, 4.2.1.74
   (S)-Hydroxyoctanoyl-CoA <-> H2O + (2E)-Octenoyl-CoA  (cytosol)
   Genes: bin22.fa_assembly.RAST.CDS.1031_mRNA and bin22.fa_assembly.RAST.CDS.2081 and bin22.fa_assembly.RAST.CDS.1031 and bin22.fa_assembly.RAST.CDS.939 and bin22.fa_assembly.RAST.CDS.939_mRNA and bin22.fa_assembly.RAST.CDS.2631 and bin22.fa_assembly.RAST.CDS.51 and bin22.fa_assembly.RAST.CDS.51_mRNA and bin22.fa_assembly.RAST.CDS.2631_mRNA and bin22.fa_assembly.RAST.CDS.2081_mRNA

13. (S)-3-Hydroxydodecanoyl-CoA:NAD+ oxidoreductase, EC 1.1.1.35, 1.1.1.211
   NAD + (S)-3-Hydroxydodecanoyl-CoA <-> NADH + H+ + 3-Oxododecanoyl-CoA  (cytosol)
   Genes: bin22.fa_assembly.RAST.CDS.1232 and bin22.fa_assembly.RAST.CDS.640

14. Decanoyl-CoA:acetyl-CoA C-acyltransferase, EC 2.3.1.16
   CoA + 3-Oxododecanoyl-CoA -> Acetyl-CoA + Decanoyl-CoA  (cytosol)
   Genes: (bin22.fa_assembly.RAST.CDS.754 and bin22.fa_assembly.RAST.CDS.754_mRNA) or (bin22.fa_assembly.RAST.CDS.1945 and bin22.fa_assembly.RAST.CDS.995 and bin22.fa_assembly.RAST.CDS.398 and bin22.fa_assembly.RAST.CDS.249 and bin22.fa_assembly.RAST.CDS.641 and bin22.fa_assembly.RAST.CDS.2662)

15. (S)-3-Hydroxytetradecanoyl-CoA hydro-lyase, EC 4.2.1.17, 4.2.1.74
   (S)-3-Hydroxytetradecanoyl-CoA <-> H2O + (2E)-Tetradecenoyl-CoA  (cytosol)
   Genes: bin22.fa_assembly.RAST.CDS.1031_mRNA and bin22.fa_assembly.RAST.CDS.2081 and bin22.fa_assembly.RAST.CDS.1031 and bin22.fa_assembly.RAST.CDS.939 and bin22.fa_assembly.RAST.CDS.939_mRNA and bin22.fa_assembly.RAST.CDS.2631 and bin22.fa_assembly.RAST.CDS.51 and bin22.fa_assembly.RAST.CDS.51_mRNA and bin22.fa_assembly.RAST.CDS.2631_mRNA and bin22.fa_assembly.RAST.CDS.2081_mRNA

16. (S)-Hydroxyhexanoyl-CoA hydro-lyase, EC 4.2.1.17, 4.2.1.74, 4.2.1.-
   (S)-Hydroxyhexanoyl-CoA <-> H2O + (2E)-Hexenoyl-CoA  (cytosol)
   Genes: bin22.fa_assembly.RAST.CDS.1031_mRNA and bin22.fa_assembly.RAST.CDS.2081 and bin22.fa_assembly.RAST.CDS.1031 and bin22.fa_assembly.RAST.CDS.939 and bin22.fa_assembly.RAST.CDS.939_mRNA and bin22.fa_assembly.RAST.CDS.2631 and bin22.fa_assembly.RAST.CDS.51 and bin22.fa_assembly.RAST.CDS.51_mRNA and bin22.fa_assembly.RAST.CDS.2631_mRNA and bin22.fa_assembly.RAST.CDS.2081_mRNA

17. (S)-Hydroxyoctanoyl-CoA:NAD+ oxidoreductase, EC 1.1.1.35, 1.1.1.211
   NAD + (S)-Hydroxyoctanoyl-CoA <-> NADH + H+ + 3-Oxooctanoyl-CoA  (cytosol)
   Genes: bin22.fa_assembly.RAST.CDS.1232 and bin22.fa_assembly.RAST.CDS.640

18. Hexanoyl-CoA:acetyl-CoA C-acyltransferase, EC 2.3.1.16
   CoA + 3-Oxooctanoyl-CoA -> Acetyl-CoA + Hexanoyl-CoA  (cytosol)
   Genes: (bin22.fa_assembly.RAST.CDS.754 and bin22.fa_assembly.RAST.CDS.754_mRNA) or (bin22.fa_assembly.RAST.CDS.1945 and bin22.fa_assembly.RAST.CDS.995 and bin22.fa_assembly.RAST.CDS.398 and bin22.fa_assembly.RAST.CDS.249 and bin22.fa_assembly.RAST.CDS.641 and bin22.fa_assembly.RAST.CDS.2662)

19. fatty-acyl-CoA synthase (n-C18:0CoA)
   2 NADPH + 3 H+ + Malonyl-CoA + Palmitoyl-CoA -> H2O + 2 NADP + CoA + CO2 + strcoa  (cytosol)

Genes: bin22.fa_assembly.RAST.CDS.1232, bin22.fa_assembly.RAST.CDS.640, bin22.fa_assembly.RAST.CDS.754, bin22.fa_assembly.RAST.CDS.754_mRNA, bin22.fa_assembly.RAST.CDS.1945, bin22.fa_assembly.RAST.CDS.995, bin22.fa_assembly.RAST.CDS.398, bin22.fa_assembly.RAST.CDS.249, bin22.fa_assembly.RAST.CDS.641, bin22.fa_assembly.RAST.CDS.2662, bin22.fa_assembly.RAST.CDS.1031_mRNA, bin22.fa_assembly.RAST.CDS.2081, bin22.fa_assembly.RAST.CDS.1031, bin22.fa_assembly.RAST.CDS.939, bin22.fa_assembly.RAST.CDS.939_mRNA, bin22.fa_assembly.RAST.CDS.2631, bin22.fa_assembly.RAST.CDS.51, bin22.fa_assembly.RAST.CDS.51_mRNA, bin22.fa_assembly.RAST.CDS.2631_mRNA, bin22.fa_assembly.RAST.CDS.2081_mRNA